KBase model GCF_000011225.1: Ubiquinone and other terpenoid-quinone biosynthesis
Organism: Malacoplasma penetrans HF-2
10 reactions.
The model file names no subsystems; reactions are grouped by the subsystem or pathway that their identifiers have in BiGG, VMH, KEGG or MetaCyc, so a group may be only a fragment of its pathway.

1. rxn03397_c0, EC 2.1.1.201
   S-Adenosyl-L-methionine + 2-Octaprenyl-6-methoxy-1,4-benzoquinone → S-Adenosyl-homocysteine + H+ + 2-Octaprenyl-3-methyl-6-methoxy-1,4-benzoquinone  (cytosol)
   KEGG R04990

2. 2-Octaprenyl-3-methyl-6-methoxy-1,4-benzoquinone ,NADPH2:oxygen oxidoreductase, EC 1.14.13.-
   NADPH + O2 + H+ + 2-Octaprenyl-3-methyl-6-methoxy-1,4-benzoquinone → H2O + NADP + 2-Octaprenyl-3-methyl-5-hydroxy-6-methoxy-1,4-benzoquinone  (cytosol)
   KEGG R06146

3. 3-demethylubiquinone-9 3-o-methyltransferase, EC 2.1.1.64
   S-Adenosyl-L-methionine + 2-Octaprenyl-3-methyl-5-hydroxy-6-methoxy-1,4-benzoquinone → S-Adenosyl-homocysteine + H+ + Ubiquinone-8  (cytosol)
   KEGG R05614

4. all-trans-octaprenyl-diphosphate:4-hydroxybenzoate 3-octaprenyltransferase, EC 2.5.1.-, 2.5.1.39
   4-Hydroxybenzoate + Farnesylfarnesylgeraniol → PPi + H+ + 3-Octaprenyl-4-hydroxybenzoate  (cytosol)
   KEGG R05615

5. 3-octaprenyl-4-hydroxybenzoate carboxy-lyase, EC 4.1.1.-
   H+ + 3-Octaprenyl-4-hydroxybenzoate → CO2 + 2-Octaprenylphenol  (cytosol)
   KEGG R04986

6. S-adenosyl-L-methionine:3-(all-trans-octaprenyl)benzene-1,2-diol 2-O-methyltransferase, EC 2.1.1.222
   S-Adenosyl-L-methionine + 2-Octaprenyl-6-hydroxyphenol → S-Adenosyl-homocysteine + H+ + 2-Octaprenyl-6-methoxyphenol  (cytosol)
   KEGG R04988

7. trans-cinnamate,NADPH:oxygen oxidoreductase (4-hydroxylating), EC 1.14.13.11
   H2O + NADP + 4-Coumarate → NADPH + O2 + H+ + (E)-Cinnamate  (cytosol)
   KEGG R02253

8. (1R,6R)-6-hydroxy-2-succinylcyclohexa-2,4-diene-1-carboxylate hydrolyase (2-succinylbenzoate-forming), EC 4.2.1.113
   SHCHC → H2O + Succinylbenzoate  (cytosol)
   KEGG R04031

9. O-Succinylbenzoate:CoA ligase (AMP-forming), EC 6.2.1.26
   ATP + CoA + Succinylbenzoate → PPi + AMP + H+ + Succinylbenzoyl-CoA  (cytosol)
   KEGG R04030

10. O-Succinylbenzoyl-CoA 1,4-dihydroxy-2-naphthoate-lyase, EC 4.1.3.36
   Succinylbenzoyl-CoA → CoA + 1-4-Dihydroxy-2-naphthoate  (cytosol)
   KEGG R04150